Listeria_monocytogenes_Finland_1988 (opencobra/cobratoolbox): Pyruvate metabolism
Organism: Listeria monocytogenes
16 reactions and 25 genes.

1. acetaldehyde dehydrogenase (acetylating), EC 1.2.1.10
   CoA + acetaldehyde + NAD+ ⇌ H+ + Acetyl-CoA + NADH  (cytosol)
   Genes: 393127.9.peg.1645

2. Acetyl-CoA:carbon-dioxide ligase (ADP-forming)
   Acetyl-CoA + Carboxybiotin-carboxyl-carrier protein → Holocarboxylase (biotin covalent bound to Lys residue of apoC) + Malonyl-CoA  (cytosol)
   Genes: 393127.9.peg.1583 and 393127.9.peg.1582

3. Pyruvate-flavodoxin oxidoreductase (EC 1.2.7.-)
   CO2 + Acetyl-CoA + Reduced ferredoxin ⇌ H+ + CoA + pyruvate + Oxidized ferredoxin  (cytosol)
   Genes: 393127.9.peg.838

4. L-Lactate dehydrogenase, reversible
   2 Ferricytochrome c + (S)-lactate ⇌ 2 H+ + pyruvate + 2 Ferrocytochrome C  (cytosol)
   Genes: 393127.9.peg.1680 or 393127.9.peg.221 or 393127.9.peg.1543

5. pyruvate formate lyase, EC 2.3.1.54
   CoA + pyruvate → Acetyl-CoA + Formate  (cytosol)
   Genes: (393127.9.peg.1934 or 393127.9.peg.1413) or 393127.9.peg.1414

6. phosphotransacetylase, EC 2.3.1.8
   Acetyl-CoA + phosphate ⇌ CoA + Acetyl phosphate  (cytosol)
   Genes: 393127.9.peg.2125

7. acetate kinase, EC 2.7.2.1, 2.7.2.15
   ATP + acetate ⇌ ADP + Acetyl phosphate  (cytosol)
   Genes: 393127.9.peg.1591

8. pyruvate oxidase
   H2O + pyruvate + Ubiquinone-8 → CO2 + acetate + Ubiquinol-8  (cytosol)
   Genes: 393127.9.peg.728

9. alcohol dehydrogenase (glycerol), EC 1.1.1.21, 1.1.1.72
   H+ + NADH + D-Glyceraldehyde ⇌ NAD+ + Glycerol  (cytosol)
   Genes: 393127.9.peg.1168 or 393127.9.peg.778 or 393127.9.peg.1645

10. alcohol dehydrogenase (butanol), EC 1.1.1, 1.1.1.-
   NAD+ + butanol ⇌ H+ + NADH + Butanal  (cytosol)
   Genes: 393127.9.peg.557

11. Dihydroxyacetone phosphotransferase, EC 2.7.1.121
   Phosphoenolpyruvate + glycerone → pyruvate + Dihydroxyacetone phosphate  (cytosol)
   Genes: (393127.9.peg.2667 or 393127.9.peg.361) or (393127.9.peg.2668 or 393127.9.peg.365) or (393127.9.peg.2666 or 393127.9.peg.362) or (393127.9.peg.2668 or 393127.9.peg.365)

12. methylglyoxal synthase, EC 4.2.3.3
   Dihydroxyacetone phosphate → phosphate + methylglyoxal  (cytosol)
   Genes: 393127.9.peg.1923

13. lactoylglutathione lyase, EC 4.4.1.5
   Reduced glutathione + methylglyoxal → (R)-S-lactoylglutathionate(1-)  (cytosol)
   Genes: 393127.9.peg.2192

14. hydroxyacylglutathione hydrolase, EC 3.1.2.6
   H2O + (R)-S-lactoylglutathionate(1-) → H+ + Reduced glutathione + (R)-lactate  (cytosol)
   Genes: 393127.9.peg.2191

15. L-Lactate dehydrogenase (ubiquinone), EC 1.1.2.3
   Ubiquinone-8 + (S)-lactate → pyruvate + Ubiquinol-8  (cytosol)
   Genes: 393127.9.peg.1680 or 393127.9.peg.221 or 393127.9.peg.1543

16. L-Lactate dehydrogenase (menaquinone), EC 1.1.2.3
   Menaquinone 8 + (S)-lactate → pyruvate + Menaquinol 8  (cytosol)
   Genes: 393127.9.peg.1680 or 393127.9.peg.221 or 393127.9.peg.1543

Genes: 393127.9.peg.1645, 393127.9.peg.1583, 393127.9.peg.1582, 393127.9.peg.1591, 393127.9.peg.1168, 393127.9.peg.778, 393127.9.peg.557, 393127.9.peg.2667, 393127.9.peg.361, 393127.9.peg.2668, 393127.9.peg.365, 393127.9.peg.2666, 393127.9.peg.362, 393127.9.peg.2191, 393127.9.peg.2192, 393127.9.peg.1680, 393127.9.peg.221, 393127.9.peg.1543, 393127.9.peg.1923, 393127.9.peg.1934, 393127.9.peg.1413, 393127.9.peg.1414, 393127.9.peg.838, 393127.9.peg.728, 393127.9.peg.2125